AGORA2 Escherichia coli 2854350: Vitamin B12 metabolism
Organism: Escherichia coli 2854350
21 reactions and 14 genes.

- adenosyl-cobyric acid + 1-Aminopropan-2-ol ⇌ Adenosyl cobinamide + H2O in the cytosol. adenosylcobinamide amidohydrolase (EC 3.5.1.90), encoded by WP_001307158.1.
- Adenosyl cobinamide + ATP → Adenosyl cobinamide phosphate + ADP + H+ in the cytosol. Adenosyl cobinamide kinase (EC 2.7.1.156), encoded by EC2854350_RS12835 or (WP_000951778.1 or EC2854350_RS01925).
- Adenosyl cobinamide phosphate + GTP + H+ → Adenosine-GDP-cobinamide + Diphosphate in the cytosol. Adenosyl cobinamide phosphate guanyltransferase (EC 2.7.1.156), encoded by 1125636.3.2464_35.peg.
- Adenosine-GDP-cobinamide + N1-(alpha-D-ribosyl)-5,6-dimethylbenzimidazole → Adenosylcobalamin + GMP + H+ in the cytosol. Adenosylcobalamin 5-phosphate synthase (EC 3.1.3.73), encoded by 1125636.3.2463_37.peg.
- ATP + Cob(I)alamin + H+ ⇌ Adenosylcobalamin + triphosphate(5-) in the cytosol. cob(I)alamin adenosyltransferase (EC 2.5.1.17), no gene assigned.
- ATP + Cobinamide + H+ ⇌ Adenosyl cobinamide + triphosphate(5-) in the cytosol. Cobinamide adenyltransferase (EC 2.5.1.17), encoded by EC2854350_RS09170.
- Adenosyl cobinamide + GTP → Adenosyl cobinamide phosphate + GDP + H+ in the cytosol. Adenosyl cobinamide kinase (GTP) (EC 2.7.1.156), encoded by EC2854350_RS12835 or (EC2854350_RS01925 or WP_000951778.1).
- adenosyl-cobyric acid + 1-Aminopropan-2-ol + ATP → Adenosyl cobinamide + ADP + H+ + phosphate in the cytosol. adenosylcobinamide-phosphate synthase (EC 6.3.1.10), encoded by 1125636.3.1509.peg.
- adenosyl-cobyric acid + D-1-Aminopropan-2-ol O-phosphate + ATP → Adenosyl cobinamide phosphate + ADP + H+ + phosphate in the cytosol. adenosylcobinamide-phosphate synthase (EC 6.3.1.10), encoded by 1125636.3.1509.peg.
- S-Adenosyl-L-methionine + cobalt-precorrin 4 → S-Adenosyl-L-homocysteine + cobalt-precorrin 5 + H+ in the cytosol. precorrin-4 C11-methyltransferase (EC 2.1.1.133), no gene assigned.
- S-Adenosyl-L-methionine + Precorrin 1 ⇌ S-Adenosyl-L-homocysteine + dihydrosirohydrochlorin in the cytosol. S adenosyl L methionine precorrin 1 C methyltransferase, encoded by EC2854350_RS19890.
- S-Adenosyl-L-methionine + Uroporphyrinogen III ⇌ S-Adenosyl-L-homocysteine + H+ + Precorrin 1 in the cytosol. S adenosyl L methionine uroporphyrinogen III C methyltransferase, encoded by EC2854350_RS19890.
- dihydrosirohydrochlorin + NAD+ → H+ + NADH + sirohydrochlorin in the cytosol. sirohydrochlorin dehydrogenase (NAD) (EC 1.3.1.76, 2.1.1.107), encoded by 1125636.3.3855_1_2.peg or 1125636.3.3855_1_2.peg.
- Fe2+ + sirohydrochlorin → 3 H+ + Siroheme in the cytosol. sirohydrochlorin ferrochelatase (EC 2.1.1.107, 1.3.1.76, 4.99.1.4), encoded by EC2854350_RS19890.
- S-Adenosyl-L-methionine + cobalt-precorrin 5 + H2O → Acetaldehyde + S-Adenosyl-L-homocysteine + cobalt-precorrin 6 + H+ in the cytosol. precorrin-5 C1-methyltransferase (EC 2.1.1.-), no gene assigned.
- 2 S-Adenosyl-L-methionine + Coproporphyrinogen III → 2 CO2 + 2 5-Deoxyadenosine + 2 L-methionine + Protoporphyrinogen IX in the cytosol. Oxygen Independent coproporphyrinogen-III oxidase (EC 1.3.99.22), encoded by EC2854350_RS22630.
- 3 Fumarate + Protoporphyrinogen IX → Protoporphyrin + 3 Succinate in the cytosol. protoporphyrinogen oxidase (anaerobic) (EC 1.3.3.4), encoded by EC2854350_RS22560.
- 2 Cob(II)yrinate a,c diamide + NADH → 2 Cob(I)yrinate a,c diamide + H+ + NAD+ in the cytosol. cob(II)yrinic acid a,c-diamide reductase (EC 1.16.8.1), no gene assigned.
- ATP + Cob(I)yrinate a,c diamide + H+ → Adenosyl cobyrinate diamide + triphosphate(5-) in the cytosol. cob(I)yrinic acid a,c-diamide adenosyltransferase (EC 2.5.1.17), encoded by 1125636.3.1734_31.peg.
- ATP + L-threonine → ADP + H+ + L-Threonine O-3-phosphate in the cytosol. L threonine kinase (EC 2.7.1.177), no gene assigned.
- N1-(5-Phospho-alpha-D-ribosyl)-5,6-dimethylbenzimidazole + H2O → phosphate + N1-(alpha-D-ribosyl)-5,6-dimethylbenzimidazole in the cytosol. alpha-ribazole 5-phosphate phosphatase (EC 3.1.3.-), encoded by EC2854350_RS04730.

Genes: 1125636.3.2464_35.peg, WP_001307158.1, 1125636.3.1509.peg, EC2854350_RS12835, WP_000951778.1, EC2854350_RS01925, 1125636.3.2463_37.peg, EC2854350_RS09170, EC2854350_RS22630, 1125636.3.1734_31.peg, EC2854350_RS19890, EC2854350_RS22560, EC2854350_RS04730, 1125636.3.3855_1_2.peg